Lactobacillus reuteri strain 480_44 (Tjmoutinho/Lactobacillus): genome-scale metabolic model of Limosilactobacillus reuteri
File 1598.259.xml in the GitHub repository Tjmoutinho/Lactobacillus.

The model has 1008 reactions, 1080 metabolites and 481 genes. Metabolites by compartment: cytosol 996, extracellular 84.
The model file names no subsystems; reactions are grouped by the subsystem or pathway that their identifiers have in BiGG, VMH, KEGG or MetaCyc, so a group may be only a fragment of its pathway.

Subsystems (reactions, genes):
- Reactions with no subsystem: 265, 196
- Transport: 91, 60
- Exchange and demand reactions: 85, 0
- Purine metabolism: 58, 47
- Pyrimidine metabolism: 48, 37
- Glycolysis / Gluconeogenesis: 19, 30
- Arginine and proline metabolism: 18, 14
- Galactose metabolism: 15, 11
- Porphyrin and chlorophyll metabolism: 15, 3
- Pentose phosphate pathway: 15, 21
- Glycine, serine and threonine metabolism: 14, 18
- Fatty acid elongation: 13, 2
- Nicotinate and nicotinamide metabolism: 12, 10
- Amino sugar and nucleotide sugar metabolism: 12, 13
- Pantothenate and CoA biosynthesis: 11, 7
- Alanine, aspartate and glutamate metabolism: 11, 12
- Cysteine and methionine metabolism: 11, 14
- Folate biosynthesis: 10, 6
- Pentose and glucuronate interconversions: 10, 14
- Fatty acid biosynthesis: 10, 1
- Ubiquinone and other terpenoid-quinone biosynthesis: 10, 5
- Glycerophospholipid metabolism: 9, 6
- One carbon pool by folate: 9, 6
- Terpenoid backbone biosynthesis: 9, 8
- Propanoate metabolism: 8, 11
- Riboflavin metabolism: 8, 5
- Thiamine metabolism: 8, 8
- Pyruvate metabolism: 8, 15
- Peptidoglycan biosynthesis: 7, 4
- Lysine biosynthesis: 7, 4
- Fructose and mannose metabolism: 7, 7
- Naphthalene degradation: 7, 5
- Starch and sucrose metabolism: 6, 5
- Primary bile acid biosynthesis: 6, 3
- Vitamin B6 metabolism: 6, 5
- Anthocyanin biosynthesis: 6, 1
- Valine, leucine and isoleucine degradation: 6, 2
- Streptomycin biosynthesis: 5, 6
- Histidine metabolism: 5, 5
- Glutathione metabolism: 4, 5
- Glycerolipid metabolism: 4, 7
- Atrazine degradation: 4, 3
- Geraniol degradation: 4, 2
- Retinol metabolism: 4, 5
- Phenylalanine metabolism: 3, 3
- alpha-Linolenic acid metabolism: 3, 1
- Fatty Acid Degradation: 3, 6
- Butanoate metabolism: 3, 2
- superpathway of chorismate metabolism: 3, 1
- Drug metabolism - cytochrome P450: 3, 4
- Tryptophan metabolism: 3, 2
- D-Glutamine and D-glutamate metabolism: 3, 3
- Sphingolipid metabolism: 2, 1
- Benzoate degradation: 2, 3
- Limonene and pinene degradation: 2, 1
- Methane metabolism: 2, 3
- Citrate cycle (TCA cycle): 2, 3
- Ascorbate and aldarate metabolism: 2, 2
- Taurine and hypotaurine metabolism: 2, 2
- Inositol phosphate metabolism: 2, 1
- Steroid biosynthesis: 2, 1
- Carbon fixation in photosynthetic organisms: 2, 2
- Ether lipid metabolism: 2, 1
- Polycyclic aromatic hydrocarbon degradation: 2, 1
- Lysine degradation: 2, 2
- Chloroalkane and chloroalkene degradation: 2, 4
- beta-Alanine metabolism: 2, 2
- Glyoxylate and dicarboxylate metabolism: 2, 3
- D-Alanine metabolism: 2, 2
- Carotenoid biosynthesis: 2, 2
- Glycosphingolipid biosynthesis - ganglio series: 2, 2
- Zeatin biosynthesis: 2, 1
- Drug metabolism - other enzymes: 2, 2
- Biosynthesis of siderophore group nonribosomal peptides: 1, 1
- S-adenosyl-L-methionine cycle I: 1, 1
- (aminomethyl)phosphonate degradation: 1, 1
- Phosphonate and phosphinate metabolism: 1, 1
- pyruvate fermentation to opines: 1, 1
- L-proline biosynthesis II (from arginine): 1, 1
- fructan biosynthesis: 1, 2
- glycerol degradation I: 1, 1
- citrate lyase activation: 1, 1
- Clavulanic acid biosynthesis: 1, 2
- Aminobenzoate degradation: 1, 1
- acetyl-CoA fermentation to butanoate II: 1, 1
- Synthesis and degradation of ketone bodies: 1, 1
- 1,3-propanediol biosynthesis (engineered): 1, 1
- Lipoic acid metabolism: 1, 1
- succinoglycan biosynthesis: 1, 2
- Flavone and flavonol biosynthesis: 1, 2
- rubber biosynthesis: 1, 1
- Nitrogen metabolism: 1, 1
- sophoraflavanone G biosynthesis: 1, 1
- heterolactic fermentation: 1, 1
- ATP biosynthesis: 1, 4
- Lipopolysaccharide biosynthesis: 1, 1
- superpathway of methylglyoxal degradation: 1, 4
- aerobic respiration I (cytochrome c): 1, 1
- dibenzothiophene desulfurization: 1, 1
- lactose degradation II: 1, 1
- Toluene degradation: 1, 1
- Cyanoamino acid metabolism: 1, 1
- Metabolism of xenobiotics by cytochrome P450: 1, 4
- L-methionine salvage from L-homocysteine: 1, 1
- L-lysine biosynthesis V: 1, 1
- Styrene degradation: 1, 1
- C5-Branched dibasic acid metabolism: 1, 1
- Tyrosine metabolism: 1, 4
- sedoheptulose bisphosphate bypass: 1, 2
- pentose phosphate pathway (oxidative branch) I: 1, 1
- 2'-deoxymugineic acid phytosiderophore biosynthesis: 1, 1
- superpathway of pentose and pentitol degradation: 1, 1
- L-isoleucine degradation I: 1, 0
- poly(ribitol phosphate) wall teichoic acid biosynthesis I (B. subtilis): 1, 0
- enterobacterial common antigen biosynthesis: 1, 0

Biomass reaction GramPositiveBiomass auto biomass: 41.2914 ATP + 0.00793966 NAD + 0.00793966 NADP + 0.00793966 CoA + 0.00793966 FAD + 0.00793966 Pyridoxal phosphate + 0.00793966 S-Adenosyl-L-methionine + 0.261005 L-Glutamate + 0.00793966 Heme + 0.00793966 Mn2+ + 0.409331 Glycine + 0.00793966 Zn2+ + 0.267561 L-Alanine + 0.0424026 GTP + 0.323695 L-Lysine + 0.148326 L-Aspartate + 0.00793966 GSH + 0.00793966 Sulfate + 0.193398 L-Arginine + 0.0261242 CTP + 0.261005 L-Glutamine + 0.216753 L-Serine + 0.00793966 TPP + 0.00793966 Cu2+ + 0.113498 L-Methionine + 0.0282247 UTP + 0.00793966 Ca2+ + 0.0544956 L-Tryptophan + 0.176189 L-Phenylalanine + 41.257 H+ + 0.11104 L-Tyrosine + 0.056954 L-Cysteine + 0.00793966 Tetrahydrofolate + 0.00793966 Cl- + 0.34746 L-Leucine + 0.0165936 dATP + 0.00793966 Putrescine + 0.0819482 L-Histidine + 0.161028 L-Proline + 0.148326 L-Asparagine + 0.00793966 Co2+ + 0.307716 L-Valine + 0.186842 L-Threonine + 0.00793966 Calomide + 0.00793966 10-Formyltetrahydrofolate + 0.00793966 K+ + 0.00793966 Riboflavin + 0.010283 dGTP + 0.00793966 Mg + 0.00793966 Spermidine + 0.270429 L-Isoleucine + 0.00793966 5-Methyltetrahydrofolate + 0.010283 dCTP + 0.0165936 TTP + 0.00793966 Siroheme + 0.00180606 Bactoprenyl diphosphate + 0.00793966 Fe2+ + 0.00793966 fe3 + 0.00180606 tcam + 0.00793966 ACP + 0.00793966 2-Demethylmenaquinone 8 + 0.00793966 Menaquinone 8 + 0.00858713 phosphatidylethanolamine dioctadecanoyl + 0.00858713 Phosphatidylglycerol dioctadecanoyl + 0.00793966 Ubiquinone-8 + 0.00180606 Peptidoglycan polymer (n subunits) + 0.00180606 glycerol teichoic acid (n=45), linked, unsubstituted + 0.00180606 glycerol teichoic acid (n=45), linked, D-ala substituted + 0.00180606 glycerol teichoic acid (n=45), linked, glucose substituted + 0.00858713 Diisoheptadecanoylphosphatidylethanolamine + 0.00858713 Dianteisoheptadecanoylphosphatidylethanolamine + 0.00858713 Diisoheptadecanoylphosphatidylglycerol + 0.00858713 Dianteisoheptadecanoylphosphatidylglycerol + 0.00180606 Stearoyllipoteichoic acid (n=24), linked, unsubstituted + 0.00180606 Isoheptadecanoyllipoteichoic acid (n=24), linked, unsubstituted + 0.00180606 Anteisoheptadecanoyllipoteichoic acid (n=24), linked, unsubstituted + 0.00180606 Stearoyllipoteichoic acid (n=24), linked, glucose substituted + 0.00180606 Isoheptadecanoyllipoteichoic acid (n=24), linked, glucose substituted + 0.00180606 Anteisoheptadecanoyllipoteichoic acid (n=24), linked, glucose substituted + 0.00180606 Stearoyllipoteichoic acid (n=24), linked, N-acetyl-D-glucosamine + 0.00180606 Isoheptadecanoyllipoteichoic acid (n=24), linked, N-acetyl-D-glucosamine + 0.00180606 Anteisoheptadecanoyllipoteichoic acid (n=24), linked, N-acetyl-D-glucosamine + 0.00180606 Stearoyllipoteichoic acid (n=24), linked, D-alanine substituted + 0.00180606 Isoheptadecanoyllipoteichoic acid (n=24), linked, D-alanine substituted + 0.00180606 Anteisoheptadecanoyllipoteichoic acid (n=24), linked, D-alanine substituted + 0.00858713 Stearoylcardiolipin (B. subtilis) + 0.00858713 Isoheptadecanoylcardiolipin (B. subtilis) + 0.00858713 Anteisoheptadecanoylcardiolipin (B. subtilis) + Protein biosynthesis + DNA replication + RNA transcription => 45.354 H2O + 41.257 ADP + 41.2491 Phosphate + 0.1849 PPi + 0.00793966 Dimethylbenzimidazole + 0.00793966 Cobinamide + Biomass + 0.00793966 apo-ACP + 0.00722423 Peptidoglycan polymer (n-1 subunits)